Xylan Metabolism in an organism or community that the file does not name
Subsystem of SRR9219860.asm1 (Gibbons-Lab/2021_microbiome_course_data), a genome-scale metabolic model of an organism or community that the file does not name. It holds 4 reactions and 1 gene.
The model file names no subsystems; reactions are grouped by the subsystem or pathway that their identifiers have in BiGG, VMH, KEGG or MetaCyc, so a group may be only a fragment of its pathway.

reaction | equation | compartment | EC | gene rule | PMID
Alpha-glucuronidase, de-branching xylan | H2O + Xylan (4 backbone units, 1 glcur side chain) ⇌ D-Glucuronate + Xylotetraose | cytosol | - | - | -
Exo-xylosidase | 3 H2O + Xylotetraose ⇌ 4 D-Xylose | cytosol | - | k141_2146_118 | -
Exo-xylosidase | 2 H2O + Xylotriose ⇌ 3 D-Xylose | cytosol | - | k141_2146_118 | -
Exo-xylosidase | H2O + Xylobiose ⇌ 2 D-Xylose | cytosol | - | k141_2146_118 | -